Pentose and glucuronate interconversions in an organism or community that the file does not name
Subsystem of Thioalkalivibrio_SEED_model (Leosair/MetNet), a genome-scale metabolic model of an organism or community that the file does not name. It holds 10 reactions and 12 genes.
The model file names no subsystems; reactions are grouped by the subsystem or pathway that their identifiers have in BiGG, VMH, KEGG or MetaCyc, so a group may be only a fragment of its pathway.

1. D xylose aldose ketose isomerase (rxn01044_c0), EC 5.3.1.5
   Xylose <=> D-Lyxulose  (cytosol_0)
   Genes: (fig.6666666.1085916.peg.2657 or fig.6666666.1085916.peg.258) or fig.6666666.1085916.peg.1678

2. ATP:D-xylulose 5-phosphotransferase (rxn01199_c0), EC 2.7.1.17
   ATP + D-Lyxulose <=> ADP + H+ + D-Xylulose5-phosphate  (cytosol_0)
   Genes: fig.6666666.1085916.peg.3238

3. UTP:alpha-D-glucose-1-phosphate uridylyltransferase (rxn00213_c0), EC 2.7.7.9
   UTP + Glucose-1-phosphate <=> PPi + UDP-glucose  (cytosol_0)
   Genes: fig.6666666.1085916.peg.2351

4. UDP glucose NAD plus 6 oxidoreductase (rxn00211_c0), EC 1.1.1.22
   H2O + 2 NAD + UDP-glucose <=> 2 NADH + 3 H+ + UDPglucuronate  (cytosol_0)
   Genes: fig.6666666.1085916.peg.2608

5. D Galacturonate aldose ketose isomerase (rxn01457_c0), EC 5.3.1.12
   D-Galacturonate <=> D-Tagaturonate  (cytosol_0)
   Genes: fig.6666666.1085916.peg.796

6. D-Xylonate hydro-lyase (rxn01753_c0), EC 4.2.1.82
   D-Xylonate => H2O + 2-Dehydro-3-deoxy-D-xylonate  (cytosol_0)
   Genes: fig.6666666.1085916.peg.3700 or fig.6666666.1085916.peg.3700

7. L-ribulose-5-phosphate 3-epimerase (rxn02321_c0), EC 5.-.-.-, 5.1.3.1, 5.1.3.22
   L-ribulose-5-phosphate <=> L-Xylulose 5-phosphate  (cytosol_0)
   Genes: fig.6666666.1085916.peg.2071

8. D-Mannonate:NAD+ 5-oxidoreductase (rxn01775_c0), EC 1.1.1.57
   NAD + D-Mannonate <=> NADH + H+ + D-Fructuronate  (cytosol_0)
   Genes: fig.6666666.1085916.peg.797

9. D glucuronate aldose ketose isomerase (rxn01080_c0), EC 5.3.1.12
   Glucuronate <=> D-Fructuronate  (cytosol_0)
   Genes: fig.6666666.1085916.peg.796

10. D-mannonate hydro-lyase (rxn03885_c0), EC 4.2.1.8
   D-Mannonate => H2O + 2-keto-3-deoxygluconate  (cytosol_0)
   Genes: fig.6666666.1085916.peg.2703 or fig.6666666.1085916.peg.430

Genes: fig.6666666.1085916.peg.2608, fig.6666666.1085916.peg.3238, fig.6666666.1085916.peg.2657, fig.6666666.1085916.peg.258, fig.6666666.1085916.peg.1678, fig.6666666.1085916.peg.2351, fig.6666666.1085916.peg.796, fig.6666666.1085916.peg.3700, fig.6666666.1085916.peg.2071, fig.6666666.1085916.peg.797, fig.6666666.1085916.peg.2703, fig.6666666.1085916.peg.430